2702.499 (emmamglass/bacterialvaginosis_interactions): Arginine and proline metabolism
Organism: Gardnerella vaginalis
13 reactions and 10 genes.
The model file names no subsystems; reactions are grouped by the subsystem or pathway that their identifiers have in BiGG, VMH, KEGG or MetaCyc, so a group may be only a fragment of its pathway.
Gene identifiers with a prefix, such as gvh:HMPREF9231_0861, appear to be sequence matches in KEGG and can belong to other species.

1. HPROa, EC 1.5.1.2
   trans-4-Hydroxy-L-proline + NAD <-> 3-Hydroxy-L-1-pyrroline-5-carboxylate + NADH + 2 H+  (cytosol)
   Genes: gvh:HMPREF9231_0861

2. L-hydroxyproline dehydrogenase (NADP), EC 1.5.1.2
   NADP + trans-4-Hydroxy-L-proline <-> NADPH + 2 H+ + 3-Hydroxy-L-1-pyrroline-5-carboxylate  (cytosol)
   Genes: gvh:HMPREF9231_0861

3. rxn05124, EC 1.4.3.-, 1.4.3.M3
   gamma-L-Glutamylputrescine + H2O + O2 -> gamma-glutamyl-gamma-butyraldehyde + H2O2 + NH3  (cytosol)
   Genes: bac:BamMC406_5161

4. 4-Guanidinobutanamide amidohydrolase, EC 3.5.1.4
   4-Guanidinobutanamide + H2O -> 4-Guanidinobutanoate + NH3  (cytosol)
   Genes: lagg:B0E33_10030

5. L-Ornithine Ammonia-Lyase (Cyclizing; L-Proline-Forming), EC 4.3.1.12
   Ornithine -> L-Proline + NH3  (cytosol)
   Genes: car:cauri_1343

6. 1-pyrroline-5-carboxylate reductase, EC 1.5.1.2
   L-Proline + NADP <-> 1-Pyrroline-5-carboxylate + NADPH + 2 H+  (cytosol)
   Genes: gvh:HMPREF9231_0861

7. 1-pyrroline-5-carboxylate reductase, EC 1.5.1.2
   NAD + L-Proline <-> NADH + 2 H+ + 1-Pyrroline-5-carboxylate  (cytosol)
   Genes: gvh:HMPREF9231_0861

8. Proline Racemase, EC 5.1.1.4
   L-Proline -> D-Proline  (cytosol)
   Genes: hdi:HDIA_0807

9. L-erythro-4-Hydroxyglutamate:2-oxoglutarate aminotransferase, EC 2.6.1.1, 2.6.1.23
   (2S,4R)-2-amino-4-hydroxypentanedioate + 2-Oxoglutarate <-> (2R)-2-hydroxy-4-oxopentanedioate + L-Glutamate  (cytosol)
   Genes: gvg:HMPREF0421_20325

10. ATP-L-glutamate 5-phosphotransferase, EC 2.7.2.11
   ATP + L-Glutamate <-> ADP + L-Glutamyl 5-phosphate  (cytosol)
   Genes: gvh:HMPREF9231_1231

11. Glutamate-5-Semialdehyde Dehydrogenase, Glyoxysome, EC 1.2.1.41
   L-Glutamyl 5-phosphate + NADPH + H+ -> L-Glutamate5-semialdehyde + NADP + Phosphate  (cytosol)
   Genes: gvg:HMPREF0421_20864

12. Amino-Acid N-Acetyltransferase, EC 2.3.1.1
   Acetyl-CoA + L-Glutamate -> N-Acetyl-L-glutamate + CoA + H+  (cytosol)
   Genes: cig:E7741_00380

13. Acetyl-Coa:Putrescine N-Acetyltransferase, EC 2.3.1.57
   Putrescine + Acetyl-CoA -> N-Acetylputrescine + CoA + H+  (cytosol)
   Genes: frf:LO80_03075